iMM904 (areias03/tmCOM): Fatty Acid  Biosynthesis
Organism: Saccharomyces cerevisiae S288C
63 reactions and 22 genes.

reaction | equation | compartment | EC | gene rule | PMID
fatty acyl ACP hydrolase | H2O + Dodecanoyl ACP n C120ACP <-> H + Dodecanoate n C120 + acyl carrier protein | cytosol | 3.1.2.14 | FAS1 [YKL182W] and FAS2 [YPL231W] | -
Acetyl CoA ACP transacylase | Acetyl CoA + acyl carrier protein <-> CoA + Acetyl ACP | cytosol | 2.3.1.38 | FAS1 [YKL182W] and FAS2 [YPL231W] | -
fatty acyl ACP hydrolase | Myristoyl ACP n C140ACP + H2O <-> H + tetradecanoate n C140 + acyl carrier protein | cytosol | 3.1.2.14 | FAS1 [YKL182W] and FAS2 [YPL231W] | -
fatty acyl ACP hydrolase | cis octadec 11 enoyl acyl carrier protein n C181 + H2O <-> H + octadecenoate n C181 + acyl carrier protein | cytosol | 3.1.2.14 | FAS1 [YKL182W] and FAS2 [YPL231W] | -
fatty acyl ACP hydrolase | H2O + cis hexadec 9 enoyl acyl carrier protein n C161 <-> Hexadecenoate n C161 + H + acyl carrier protein | cytosol | 3.1.2.14 | FAS1 [YKL182W] and FAS2 [YPL231W] | -
fatty acyl ACP hydrolase | Octadecanoyl ACP n C180ACP + H2O <-> H + octadecanoate n C180 + acyl carrier protein | cytosol | 3.1.2.14 | FAS1 [YKL182W] and FAS2 [YPL231W] | -
fatty acyl ACP hydrolase | H2O + cis tetradec 7 enoyl acyl carrier protein n C141 <-> H + acyl carrier protein + tetradecenoate n C141 | cytosol | 3.1.2.14 | FAS1 [YKL182W] and FAS2 [YPL231W] | -
fatty acyl ACP hydrolase | Octadecynoyl ACP n C182ACP + H2O <-> H + octadecadienoate n C182 + acyl carrier protein | cytosol | 3.1.2.14 | FAS1 [YKL182W] and FAS2 [YPL231W] | -
Malonyl CoA ACP transacylase | Malonyl CoA + acyl carrier protein <-> CoA + Malonyl acyl carrier protein | cytosol | 2.3.1.39 | FAS1 [YKL182W] and FAS2 [YPL231W] | -
fatty acyl ACP hydrolase | H2O + Palmitoyl ACP n C160ACP <-> Hexadecanoate n C160 + H + acyl carrier protein | cytosol | 3.1.2.14 | FAS1 [YKL182W] and FAS2 [YPL231W] | -
fatty acid synthase n C180 | Hexadecanoate n C160 + 3 H + 2 Nicotinamide adenine dinucleotide phosphate reduced + Malonyl CoA -> 2 NADP+ + CoA + octadecanoate n C180 + H2O + CO2 | cytosol | 2.3.1.85 | ACB1 [YGR037C] and FAS1 [YKL182W] and ACC1 [YNR016C] and FAS2 [YPL231W] | -
fatty acid synthase n C240 lumped reaction | 9 H + 6 Nicotinamide adenine dinucleotide phosphate reduced + 3 Malonyl CoA + octadecanoate n C180 -> 6 NADP+ + tetracosanoate n C240 + 3 CoA + 3 H2O + 3 CO2 | cytosol | 2.3.1.85 | ELO2 [YCR034W] and TSC13 [YDL015C] and ELO3 [YLR372W] | -
fatty acid synthase n C260 | tetracosanoate n C240 + 3 H + 2 Nicotinamide adenine dinucleotide phosphate reduced + Malonyl CoA -> 2 NADP+ + CoA + hexacosanoate n C260 + H2O + CO2 | cytosol | 2.3.1.85 | ELO2 [YCR034W] and TSC13 [YDL015C] and ELO3 [YLR372W] | -
fatty acid CoA ligase octadecanoate | CoA + ATP + octadecanoate n C180 <-> AMP + Diphosphate + Stearoyl CoA n C180CoA | cytosol | 6.2.1.3 | FAA3 [YIL009W] or FAA4 [YMR246W] or FAA1 [YOR317W] | -
stearoyl CoA desaturase n C180CoA n C181CoA | H + Nicotinamide adenine dinucleotide phosphate reduced + O2 + Stearoyl CoA n C180CoA -> NADP+ + Octadecenoyl CoA n C181CoA + 2 H2O | cytosol | 1.14.19.1 | OLE1 [YGL055W] | -
Oleoyl CoA desaturase n C181CoA n C182CoA | H + Nicotinamide adenine dinucleotide phosphate reduced + Octadecenoyl CoA n C181CoA + O2 -> NADP+ + Octadecynoyl CoA n C182CoA + 2 H2O | cytosol | 1.14.19.1 | - | -
fatty acid CoA ligase octadecynoate | CoA + ATP + octadecadienoate n C182 <-> AMP + Diphosphate + Octadecynoyl CoA n C182CoA | cytosol | 6.2.1.3 | FAA3 [YIL009W] or FAA4 [YMR246W] or FAA1 [YOR317W] | -
fatty acid CoA ligase octadecenoate | CoA + ATP + octadecenoate n C181 <-> AMP + Diphosphate + Octadecenoyl CoA n C181CoA | cytosol | 6.2.1.3 | FAA3 [YIL009W] or FAA4 [YMR246W] or FAA1 [YOR317W] | -
fatty acid synthase n C181 | Hexadecanoate n C160 + 4 H + 3 Nicotinamide adenine dinucleotide phosphate reduced + Malonyl CoA + O2 -> 3 NADP+ + CoA + 3 H2O + CO2 + octadecenoate n C181 | cytosol | 2.3.1.85 | ELO1 [YJL196C] | -
fatty acid CoA ligase hexadecanoate | Hexadecanoate n C160 + CoA + ATP <-> AMP + Diphosphate + Palmitoyl CoA n C160CoA | cytosol | 6.2.1.3 | FAA3 [YIL009W] or FAA4 [YMR246W] or FAA1 [YOR317W] | -
Palmitoyl CoA desaturase n C160CoA n C161CoA | H + Palmitoyl CoA n C160CoA + Nicotinamide adenine dinucleotide phosphate reduced + O2 -> NADP+ + Hexadecenoyl CoA n C161CoA + 2 H2O | cytosol | 1.14.19.1 | OLE1 [YGL055W] | -
fatty acid CoA ligase hexadecenoate | Hexadecenoate n C161 + CoA + ATP <-> AMP + Diphosphate + Hexadecenoyl CoA n C161CoA | cytosol | 6.2.1.3 | FAA3 [YIL009W] or FAA4 [YMR246W] or FAA1 [YOR317W] | -
fatty acyl CoA synthase n C180CoA | 3 H + Palmitoyl CoA n C160CoA + 2 Nicotinamide adenine dinucleotide phosphate reduced + Malonyl CoA -> 2 NADP+ + CoA + H2O + CO2 + Stearoyl CoA n C180CoA | cytosol | 2.3.1.86 | ACB1 [YGR037C] and FAS1 [YKL182W] and ACC1 [YNR016C] and FAS2 [YPL231W] | -
fatty acid CoA ligase tetradecenoate | CoA + ATP + tetradecenoate n C141 <-> AMP + Diphosphate + Tetradecenoyl CoA n C141CoA | cytosol | 6.2.1.3 | FAA3 [YIL009W] or FAA4 [YMR246W] or FAA1 [YOR317W] | -
fatty acid synthase n C160 | 3 H + 2 Nicotinamide adenine dinucleotide phosphate reduced + Malonyl CoA + tetradecanoate n C140 -> 2 NADP+ + Hexadecanoate n C160 + CoA + H2O + CO2 | cytosol | 2.3.1.85 | ACB1 [YGR037C] and FAS1 [YKL182W] and ACC1 [YNR016C] and FAS2 [YPL231W] | -
fatty acid synthase n C161 | 4 H + 3 Nicotinamide adenine dinucleotide phosphate reduced + Malonyl CoA + O2 + tetradecanoate n C140 -> 3 NADP+ + Hexadecenoate n C161 + CoA + 3 H2O + CO2 | cytosol | 2.3.1.85 | ELO1 [YJL196C] | -
fatty acid CoA ligase tetradecanoate | CoA + ATP + tetradecanoate n C140 <-> AMP + Diphosphate + Tetradecanoyl CoA n C140CoA | cytosol | 6.2.1.3 | FAA3 [YIL009W] or FAA4 [YMR246W] or FAA1 [YOR317W] | -
Myristicoyl CoA desaturase n C140CoA n C141CoA | H + Tetradecanoyl CoA n C140CoA + Nicotinamide adenine dinucleotide phosphate reduced + O2 -> NADP+ + Tetradecenoyl CoA n C141CoA + 2 H2O | cytosol | 1.14.19.1 | - | -
fatty acyl CoA synthase n C160CoA | 3 H + Tetradecanoyl CoA n C140CoA + 2 Nicotinamide adenine dinucleotide phosphate reduced + Malonyl CoA -> 2 NADP+ + CoA + Palmitoyl CoA n C160CoA + H2O + CO2 | cytosol | 2.3.1.86 | ACB1 [YGR037C] and FAS1 [YKL182W] and ACC1 [YNR016C] and FAS2 [YPL231W] | -
fatty acid synthase n C140 | 3 H + 2 Nicotinamide adenine dinucleotide phosphate reduced + Malonyl CoA + Dodecanoate n C120 -> 2 NADP+ + CoA + H2O + CO2 + tetradecanoate n C140 | cytosol | 2.3.1.85 | ACB1 [YGR037C] and FAS1 [YKL182W] and ACC1 [YNR016C] and FAS2 [YPL231W] | -
fatty acid synthase n C141 | 4 H + 3 Nicotinamide adenine dinucleotide phosphate reduced + Malonyl CoA + Dodecanoate n C120 + O2 -> 3 NADP+ + CoA + 3 H2O + CO2 + tetradecenoate n C141 | cytosol | 2.3.1.85 | ELO1 [YJL196C] | -
fatty acid CoA ligase decanoate peroxisomal | Decanoate n C100 + ATP + CoA <-> Decanoyl CoA n C100CoA + Diphosphate + AMP | peroxisome | 6.2.1.3 | FAA2 [YER015W] | -
acetyl CoA carboxylase reversible reaction | ATP + Acetyl CoA + Bicarbonate <-> H + Malonyl CoA + Phosphate + ADP | cytosol | 6.4.1.2 | ACC1 [YNR016C] | -
fatty acyl CoA synthase n C80CoA lumped reaction | 9 H + 6 Nicotinamide adenine dinucleotide phosphate reduced + 3 Malonyl CoA + Acetyl CoA -> 6 NADP+ + 3 CoA + 3 H2O + 3 CO2 + Octanoyl CoA n C80CoA | cytosol | 2.3.1.86 | ACB1 [YGR037C] and FAS1 [YKL182W] and ACC1 [YNR016C] and FAS2 [YPL231W] | -
fatty acyl CoA synthase n C100CoA | 3 H + 2 Nicotinamide adenine dinucleotide phosphate reduced + Malonyl CoA + Octanoyl CoA n C80CoA -> 2 NADP+ + CoA + H2O + CO2 + Decanoyl CoA n C100CoA | cytosol | 2.3.1.86 | ACB1 [YGR037C] and FAS1 [YKL182W] and ACC1 [YNR016C] and FAS2 [YPL231W] | -
fatty acyl CoA synthase n C120CoA | 3 H + 2 Nicotinamide adenine dinucleotide phosphate reduced + Malonyl CoA + Decanoyl CoA n C100CoA -> 2 NADP+ + CoA + Dodecanoyl CoA n C120CoA + H2O + CO2 | cytosol | 2.3.1.86 | ACB1 [YGR037C] and FAS1 [YKL182W] and ACC1 [YNR016C] and FAS2 [YPL231W] | -
fatty acyl CoA synthase n C140CoA | 3 H + 2 Nicotinamide adenine dinucleotide phosphate reduced + Dodecanoyl CoA n C120CoA + Malonyl CoA -> 2 NADP+ + CoA + Tetradecanoyl CoA n C140CoA + H2O + CO2 | cytosol | 2.3.1.86 | ACB1 [YGR037C] and FAS1 [YKL182W] and ACC1 [YNR016C] and FAS2 [YPL231W] | -
fatty acid synthase n C80 lumped reaction | 8 H + 6 Nicotinamide adenine dinucleotide phosphate reduced + 3 Malonyl CoA + Acetyl CoA -> 6 NADP+ + 4 CoA + 2 H2O + 3 CO2 + octanoate n C80 | cytosol | 2.3.1.85 | ACB1 [YGR037C] and FAS1 [YKL182W] and ACC1 [YNR016C] and FAS2 [YPL231W] | -
fatty acid synthase n C100 | 3 H + 2 Nicotinamide adenine dinucleotide phosphate reduced + Malonyl CoA + octanoate n C80 -> 2 NADP+ + CoA + H2O + CO2 + Decanoate n C100 | cytosol | 2.3.1.85 | ACB1 [YGR037C] and FAS1 [YKL182W] and ACC1 [YNR016C] and FAS2 [YPL231W] | -
fatty acid synthase n C120 | 3 H + 2 Nicotinamide adenine dinucleotide phosphate reduced + Malonyl CoA + Decanoate n C100 -> 2 NADP+ + CoA + H2O + CO2 + Dodecanoate n C120 | cytosol | 2.3.1.85 | ACB1 [YGR037C] and FAS1 [YKL182W] and ACC1 [YNR016C] and FAS2 [YPL231W] | -
fatty acid CoA ligase tetradecenoate peroxisomal | tetradecenoate n C141 + ATP + CoA <-> Diphosphate + AMP + Tetradecenoyl CoA n C141CoA | peroxisome | 6.2.1.3 | FAA2 [YER015W] | -
fatty acid CoA ligase tetradecanoate peroxisomal | tetradecanoate n C140 + ATP + CoA <-> Diphosphate + AMP + Tetradecanoyl CoA n C140CoA | peroxisome | 6.2.1.3 | FAA2 [YER015W] | -
fatty acid CoA ligase octanoate peroxisomal | octanoate n C80 + ATP + CoA <-> Octanoyl CoA n C80CoA + Diphosphate + AMP | peroxisome | 6.2.1.2 | FAA2 [YER015W] | -
fatty acid CoA ligase n C260 peroxisomal | hexacosanoate n C260 + ATP + CoA <-> Hexacosanoyl CoA n C260CoA + Diphosphate + AMP | peroxisome | 6.2.1.3 | FAT1 [YBR041W] | -
Acetyl Coa carboxylase mitochondrial | ATP + Acetyl CoA + Bicarbonate <-> Malonyl CoA + ADP + H + Phosphate | mitochondria | 6.4.1.2 | HFA1 [YMR207C] | -
Malonyl CoA ACP transacylase mitochondrial | acyl carrier protein + Malonyl CoA <-> Malonyl acyl carrier protein + CoA | mitochondria | 2.3.1.39 | ETR1 [YBR026C] and CEM1 [YER061C] and HTD2 [YHR067W] and OAR1 [YKL055C] and ACP1 [YKL192C] and MCT1 [YOR221C] | -
fatty acyl ACP synthase n C182ACP mitochondrial | 2 O2 + Malonyl acyl carrier protein + Palmitoyl ACP n C160ACP + 4 Nicotinamide adenine dinucleotide phosphate reduced + 5 H -> CO2 + acyl carrier protein + 4 NADP+ + Octadecynoyl ACP n C182ACP + 5 H2O | mitochondria | - | ETR1 [YBR026C] and CEM1 [YER061C] and HTD2 [YHR067W] and OAR1 [YKL055C] and ACP1 [YKL192C] and MCT1 [YOR221C] | -
Acetyl CoA ACP transacylase | acyl carrier protein + Acetyl CoA <-> CoA + Acetyl ACP | mitochondria | 2.3.1.41 | ETR1 [YBR026C] and CEM1 [YER061C] and HTD2 [YHR067W] and OAR1 [YKL055C] and ACP1 [YKL192C] and MCT1 [YOR221C] | -
fatty acyl ACP synthase n C80ACP mitochondrial lumped reaction | 3 Malonyl acyl carrier protein + 6 Nicotinamide adenine dinucleotide phosphate reduced + Acetyl ACP + 9 H -> 3 CO2 + 3 acyl carrier protein + 6 NADP+ + Octanoyl ACP n C80ACP + 3 H2O | mitochondria | - | ETR1 [YBR026C] and CEM1 [YER061C] and HTD2 [YHR067W] and OAR1 [YKL055C] and ACP1 [YKL192C] and MCT1 [YOR221C] | -
fatty acyl ACP synthase n C100ACP mitochondrial | Malonyl acyl carrier protein + Octanoyl ACP n C80ACP + 2 Nicotinamide adenine dinucleotide phosphate reduced + 3 H -> CO2 + acyl carrier protein + Decanoyl ACP n C100ACP + 2 NADP+ + H2O | mitochondria | - | ETR1 [YBR026C] and CEM1 [YER061C] and HTD2 [YHR067W] and OAR1 [YKL055C] and ACP1 [YKL192C] and MCT1 [YOR221C] | -
fatty acyl ACP synthase n C120ACP mitochondrial | Malonyl acyl carrier protein + Decanoyl ACP n C100ACP + 2 Nicotinamide adenine dinucleotide phosphate reduced + 3 H -> CO2 + Dodecanoyl ACP n C120ACP + acyl carrier protein + 2 NADP+ + H2O | mitochondria | - | ETR1 [YBR026C] and CEM1 [YER061C] and HTD2 [YHR067W] and OAR1 [YKL055C] and ACP1 [YKL192C] and MCT1 [YOR221C] | -
fatty acyl ACP synthase n C141ACP mitochondrial | O2 + Malonyl acyl carrier protein + Dodecanoyl ACP n C120ACP + 3 Nicotinamide adenine dinucleotide phosphate reduced + 4 H -> CO2 + acyl carrier protein + cis tetradec 7 enoyl acyl carrier protein n C141 + 3 NADP+ + 3 H2O | mitochondria | - | ETR1 [YBR026C] and CEM1 [YER061C] and HTD2 [YHR067W] and OAR1 [YKL055C] and ACP1 [YKL192C] and MCT1 [YOR221C] | -
fatty acyl ACP synthase n C140ACP mitochondrial | Malonyl acyl carrier protein + Dodecanoyl ACP n C120ACP + 2 Nicotinamide adenine dinucleotide phosphate reduced + 3 H -> CO2 + acyl carrier protein + 2 NADP+ + Myristoyl ACP n C140ACP + H2O | mitochondria | - | ETR1 [YBR026C] and CEM1 [YER061C] and HTD2 [YHR067W] and OAR1 [YKL055C] and ACP1 [YKL192C] and MCT1 [YOR221C] | -
fatty acyl ACP synthase n C161ACP mitochondrial | O2 + Malonyl acyl carrier protein + 3 Nicotinamide adenine dinucleotide phosphate reduced + 4 H + Myristoyl ACP n C140ACP -> CO2 + acyl carrier protein + cis hexadec 9 enoyl acyl carrier protein n C161 + 3 NADP+ + 3 H2O | mitochondria | - | ETR1 [YBR026C] and CEM1 [YER061C] and HTD2 [YHR067W] and OAR1 [YKL055C] and ACP1 [YKL192C] and MCT1 [YOR221C] | -
fatty acyl ACP synthase n C160ACP mitochondrial | Malonyl acyl carrier protein + 2 Nicotinamide adenine dinucleotide phosphate reduced + 3 H + Myristoyl ACP n C140ACP -> CO2 + acyl carrier protein + 2 NADP+ + Palmitoyl ACP n C160ACP + H2O | mitochondria | - | ETR1 [YBR026C] and CEM1 [YER061C] and HTD2 [YHR067W] and OAR1 [YKL055C] and ACP1 [YKL192C] and MCT1 [YOR221C] | -
fatty acyl ACP synthase n C180ACP mitochondrial | Malonyl acyl carrier protein + Palmitoyl ACP n C160ACP + 2 Nicotinamide adenine dinucleotide phosphate reduced + 3 H -> CO2 + Octadecanoyl ACP n C180ACP + acyl carrier protein + 2 NADP+ + H2O | mitochondria | - | ETR1 [YBR026C] and CEM1 [YER061C] and HTD2 [YHR067W] and OAR1 [YKL055C] and ACP1 [YKL192C] and MCT1 [YOR221C] | -
fatty acyl ACP synthase n C181ACP mitochondrial | O2 + Malonyl acyl carrier protein + Palmitoyl ACP n C160ACP + 3 Nicotinamide adenine dinucleotide phosphate reduced + 4 H -> CO2 + acyl carrier protein + 3 NADP+ + cis octadec 11 enoyl acyl carrier protein n C181 + 3 H2O | mitochondria | - | ETR1 [YBR026C] and CEM1 [YER061C] and HTD2 [YHR067W] and OAR1 [YKL055C] and ACP1 [YKL192C] and MCT1 [YOR221C] | -
fatty acid CoA ligase dodecanoate peroxisomal | Dodecanoate n C120 + ATP + CoA <-> Diphosphate + AMP + Dodecanoyl CoA n C120CoA | peroxisome | 6.2.1.3 | FAA2 [YER015W] | -
fatty acid CoA ligase hexadecenoate peroxisomal | ATP + Hexadecenoate n C161 + CoA <-> Hexadecenoyl CoA n C161CoA + Diphosphate + AMP | peroxisome | 6.2.1.3 | FAA2 [YER015W] | -
fatty acid CoA ligase hexadecanoate peroxisomal | Hexadecanoate n C160 + ATP + CoA <-> Palmitoyl CoA n C160CoA + Diphosphate + AMP | peroxisome | 6.2.1.3 | FAA2 [YER015W] | -
acetyl CoA C acetyltransferase mitochondrial | 2 Acetyl CoA -> CoA + Acetoacetyl CoA | mitochondria | 2.3.1.9 | ERG10 [YPL028W] | -
fatty acid CoA ligase n C240 peroxisomal | ATP + CoA + tetracosanoate n C240 <-> tetracosanoyl CoA n C240CoA + Diphosphate + AMP | peroxisome | 6.2.1.3 | FAT1 [YBR041W] | -
acetyl CoA C acetyltransferase | 2 Acetyl CoA -> CoA + Acetoacetyl CoA | cytosol | 2.3.1.9 | ERG10 [YPL028W] | -

Genes: FAS1, FAS2, FAA2, ACC1, ETR1, CEM1, HTD2, OAR1, ACP1, MCT1, OLE1, ACB1, FAT1, HFA1, ELO2, TSC13, ELO3, ELO1, FAA3, FAA4, FAA1, ERG10